Nucleotide Salvage Pathway in an organism or community that the file does not name
Subsystem of GCF_042849295.1 (pascalaldo/bigg_models_data), a genome-scale metabolic model of an organism or community that the file does not name. It holds 89 reactions and 81 genes.
The model file names no subsystems; reactions are grouped by the subsystem or pathway that their identifiers have in BiGG, VMH, KEGG or MetaCyc, so a group may be only a fragment of its pathway.

reaction | equation | compartment | EC | gene rule | PMID
ADK1: Adenylate kinase | AMP + ATP <-> 2 ADP | cytosol | 2.7.4.3 | CLOINNGCF_042849295_16840 | -
ADK3: Adentylate kinase (GTP) | AMP + GTP <-> ADP + GDP | cytosol | 2.7.4.10, 2.7.4.4 | CLOINNGCF_042849295_16840 | -
ADNCYC: Adenylate cyclase | ATP -> CAMP + Diphosphate | cytosol | 4.6.1.1 | CLOINNGCF_042849295_07030 or CLOINNGCF_042849295_21055 | -
PDE1: 3',5'-cyclic-nucleotide phosphodiesterase | CAMP + H2O -> AMP + H+ | cytosol | 3.1.4.17, 3.1.4.53 | CLOINNGCF_042849295_20750 or CLOINNGCF_042849295_22045 | -
ADPRDP: ADPribose diphosphatase | ADPribose + H2O -> AMP + 2 H+ + Alpha-D-Ribose 5-phosphate | cytosol | 3.6.1.13 | CLOINNGCF_042849295_02750 or CLOINNGCF_042849295_07385 or CLOINNGCF_042849295_17665 | -
ATPHs: ATP amine hydrolysis (spontaneous) | ATP + H2O + H+ -> ITP + Ammonium | cytosol | 3.5.4.17, 3.5.4.18 | none (spontaneous) | -
ADK4: Adentylate kinase (ITP) | AMP + ITP <-> ADP + IDP | cytosol | - | CLOINNGCF_042849295_16840 | -
NTPP9: Nucleoside triphosphate pyrophosphorylase (itp) | H2O + ITP -> H+ + IMP + Diphosphate | cytosol | 3.6.1.-, 3.6.1.8, 3.6.1.9 | CLOINNGCF_042849295_05970 | -
NTD11: 5'-nucleotidase (IMP) | H2O + IMP -> Inosine + Phosphate | cytosol | 3.1.3.5, 3.1.3.99 | CLOINNGCF_042849295_03985 | -
INSH: Inosine hydrolase | H2O + Inosine -> Hypoxanthine + D-Ribose | cytosol | 3.2.2.1, 3.2.2.2, 3.2.2.8 | CLOINNGCF_042849295_11790 | -
HXAND: Hypoxanthine dehydrogenase | H2O + Hypoxanthine + NAD+ -> H+ + NADH + Xanthine | cytosol | 1.17.1.4 | (CLOINNGCF_042849295_15120 and CLOINNGCF_042849295_15125) or (CLOINNGCF_042849295_15120 and CLOINNGCF_042849295_15125 and CLOINNGCF_042849295_15130) | -
PUNP7: Purine-nucleoside phosphorylase (Xanthosine) | Phosphate + Xanthosine <-> Alpha-D-Ribose 1-phosphate + Xanthine | cytosol | 2.4.2.-, 2.4.2.1 | CLOINNGCF_042849295_00130 or CLOINNGCF_042849295_18950 | -
PUNP1: Purine-nucleoside phosphorylase (Adenosine) | Adenosine + Phosphate <-> Adenine + Alpha-D-Ribose 1-phosphate | cytosol | 2.4.2.1 | CLOINNGCF_042849295_00130 or CLOINNGCF_042849295_11965 or CLOINNGCF_042849295_18950 | -
ADD: Adenine deaminase | Adenine + H2O + H+ -> Hypoxanthine + Ammonium | cytosol | 3.5.4.2 | CLOINNGCF_042849295_11540 or CLOINNGCF_042849295_22820 | -
HXPRT: Hypoxanthine phosphoribosyltransferase (Hypoxanthine) | Hypoxanthine + 5-Phospho-alpha-D-ribose 1-diphosphate -> IMP + Diphosphate | cytosol | 2.4.2.8 | CLOINNGCF_042849295_21625 | -
PUNP5: Purine-nucleoside phosphorylase (Inosine) | Inosine + Phosphate <-> Hypoxanthine + Alpha-D-Ribose 1-phosphate | cytosol | 2.4.2.1, 2.4.2.15 | CLOINNGCF_042849295_00130 or CLOINNGCF_042849295_18950 | -
PUNP6: Purine-nucleoside phosphorylase (Deoxyinosine) | Deoxyinosine + Phosphate <-> 2-Deoxy-D-ribose 1-phosphate + Hypoxanthine | cytosol | 2.4.2.1, 2.4.2.4 | CLOINNGCF_042849295_00130 or CLOINNGCF_042849295_18950 | -
DURIPP: Deoxyuridine phosphorylase | Deoxyuridine + Phosphate <-> 2-Deoxy-D-ribose 1-phosphate + Uracil | cytosol | 2.4.2.1, 2.4.2.2, 2.4.2.3, 2.4.2.4 | CLOINNGCF_042849295_04275 or CLOINNGCF_042849295_18950 | -
PUNP2: Purine-nucleoside phosphorylase (Deoxyadenosine) | Deoxyadenosine + Phosphate <-> 2-Deoxy-D-ribose 1-phosphate + Adenine | cytosol | 2.4.2.1 | CLOINNGCF_042849295_00130 or CLOINNGCF_042849295_18950 | -
PUNP4: Purine-nucleoside phosphorylase (Deoxyguanosine) | Deoxyguanosine + Phosphate <-> 2-Deoxy-D-ribose 1-phosphate + Guanine | cytosol | 2.4.2.1, 2.4.2.4 | CLOINNGCF_042849295_00130 or CLOINNGCF_042849295_18950 | -
TMDPP: Thymidine phosphorylase | Phosphate + Thymidine <-> 2-Deoxy-D-ribose 1-phosphate + Thymine | cytosol | 2.4.2.2, 2.4.2.4 | CLOINNGCF_042849295_04275 | -
GUAD: Guanine deaminase | Guanine + H2O + H+ -> Ammonium + Xanthine | cytosol | 3.5.4.3 | CLOINNGCF_042849295_10880 | -
XPPT: Xanthine phosphoribosyltransferase | 5-Phospho-alpha-D-ribose 1-diphosphate + Xanthine -> Diphosphate + Xanthosine 5'-phosphate | cytosol | 2.4.2.22, 2.4.2.8 | CLOINNGCF_042849295_02210 | -
GUAPRT: Guanine phosphoribosyltransferase | Guanine + 5-Phospho-alpha-D-ribose 1-diphosphate -> GMP + Diphosphate | cytosol | 2.4.2.22, 2.4.2.7, 2.4.2.8 | CLOINNGCF_042849295_21625 | -
GK1: Guanylate kinase (GMP:ATP) | ATP + GMP <-> ADP + GDP | cytosol | 2.7.4.8 | CLOINNGCF_042849295_06375 | -
PUNP3: Purine-nucleoside phosphorylase (Guanosine) | Guanosine + Phosphate <-> Guanine + Alpha-D-Ribose 1-phosphate | cytosol | 2.4.2.1, 2.4.2.15 | CLOINNGCF_042849295_00130 or CLOINNGCF_042849295_18950 | -
PYNP2r: Pyrimidine-nucleoside phosphorylase (uracil) | Phosphate + Uridine <-> Alpha-D-Ribose 1-phosphate + Uracil | cytosol | 2.4.2.2, 2.4.2.3 | CLOINNGCF_042849295_01905 or CLOINNGCF_042849295_04275 | -
UPPRT: Uracil phosphoribosyltransferase | 5-Phospho-alpha-D-ribose 1-diphosphate + Uracil -> Diphosphate + UMP | cytosol | 2.4.2.9 | CLOINNGCF_042849295_14110 or CLOINNGCF_042849295_18390 | -
NTD2: 5'-nucleotidase (UMP) | H2O + UMP -> Phosphate + Uridine | cytosol | 3.1.3.5 | CLOINNGCF_042849295_18800 | -
URIK1: Uridine kinase  ATPUridine | ATP + Uridine -> ADP + H+ + UMP | cytosol | 2.7.1.213, 2.7.1.48 | CLOINNGCF_042849295_02340 or CLOINNGCF_042849295_07135 | -
UMPK: UMP kinase | ATP + UMP <-> ADP + UDP | cytosol | 2.7.4.14, 2.7.4.22, 2.7.4.4 | CLOINNGCF_042849295_03805 or CLOINNGCF_042849295_04485 | -
URIK2: Uridine kinase (GTP:Uridine) | GTP + Uridine -> GDP + H+ + UMP | cytosol | 2.7.1.48 | CLOINNGCF_042849295_02340 or CLOINNGCF_042849295_07135 | -
ADPT: Adenine phosphoribosyltransferase | Adenine + 5-Phospho-alpha-D-ribose 1-diphosphate -> AMP + Diphosphate | cytosol | 2.4.2.7, 2.4.2.8 | CLOINNGCF_042849295_02535 | -
CYTD: Cytidine deaminase | Cytidine + H2O + H+ -> Ammonium + Uridine | cytosol | 3.5.4.5 | CLOINNGCF_042849295_03675 | -
CYTDK1: ATP:cytidine 5'-phosphotransferase | ATP + Cytidine -> ADP + CMP + H+ | cytosol | 2.7.1.213, 2.7.1.48 | CLOINNGCF_042849295_02340 or CLOINNGCF_042849295_07135 | -
CYTDK2: Cytidine kinase (GTP) | Cytidine + GTP -> CMP + GDP + H+ | cytosol | 2.7.1.213, 2.7.1.48 | CLOINNGCF_042849295_02340 or CLOINNGCF_042849295_07135 | -
CYTK1: Cytidylate kinase (CMP) | ATP + CMP <-> ADP + CDP | cytosol | 2.7.4.14, 2.7.4.25 | CLOINNGCF_042849295_03805 | -
NDPK3: Nucleoside-diphosphate kinase (ATP:CDP) | ATP + CDP <-> ADP + CTP | cytosol | 2.7.4.6 | CLOINNGCF_042849295_09515 | -
NTPP4: Nucleoside triphosphate pyrophosphorylase (ctp) | CTP + H2O -> CMP + H+ + Diphosphate | cytosol | 3.6.1.65, 3.6.1.8, 3.6.1.9 | CLOINNGCF_042849295_22055 | -
RNTR3: Ribonucleoside triphosphate reductase  CTP | CTP + Reduced thioredoxin -> DCTP + H2O + Oxidized thioredoxin | cytosol | 1.17.4.2 | CLOINNGCF_042849295_04370 or CLOINNGCF_042849295_07660 or CLOINNGCF_042849295_12900 | -
DCTPD: DCTP deaminase | DCTP + H2O + H+ -> DUTP + Ammonium | cytosol | 3.5.4.13 | CLOINNGCF_042849295_18815 | -
DUTPDP: DUTP diphosphatase | DUTP + H2O -> DUMP + H+ + Diphosphate | cytosol | 3.6.1.-, 3.6.1.23, 3.6.1.9 | CLOINNGCF_042849295_05360 | -
NTD1: 5'-nucleotidase (dUMP) | DUMP + H2O -> Deoxyuridine + Phosphate | cytosol | 3.1.3.5, 3.1.3.89 | CLOINNGCF_042849295_18800 | -
DURIK1: Deoxyuridine kinase (ATP:Deoxyuridine) | ATP + Deoxyuridine -> ADP + DUMP + H+ | cytosol | 2.7.1.145, 2.7.1.21 | CLOINNGCF_042849295_14585 | -
URIDK2r: Uridylate kinase (dUMP) | ATP + DUMP <-> ADP + DUDP | cytosol | 2.7.4.13, 2.7.4.4, 2.7.4.9 | CLOINNGCF_042849295_03805 or CLOINNGCF_042849295_04485 or CLOINNGCF_042849295_12860 or CLOINNGCF_042849295_15240 | -
NDPK6: Nucleoside-diphosphate kinase (ATP:dUDP) | ATP + DUDP <-> ADP + DUTP | cytosol | 2.7.4.6 | CLOINNGCF_042849295_09515 | -
NDPK7: Nucleoside-diphosphate kinase (ATP:dCDP) | ATP + DCDP <-> ADP + DCTP | cytosol | 2.7.4.6 | CLOINNGCF_042849295_09515 | -
NTPP3: Nucleoside triphosphate pyrophosphorylase (dctp) | DCTP + H2O -> DCMP + H+ + Diphosphate | cytosol | 3.6.1.12, 3.6.1.65, 3.6.1.9 | CLOINNGCF_042849295_14465 or CLOINNGCF_042849295_22055 | -
CYTK2: Cytidylate kinase (dCMP) | ATP + DCMP <-> ADP + DCDP | cytosol | 2.7.4.13, 2.7.4.14, 2.7.4.25 | CLOINNGCF_042849295_03805 | -
PYK4: Pyruvate kinase(4) | CDP + H+ + Phosphoenolpyruvate -> CTP + Pyruvate | cytosol | 2.7.1.40 | CLOINNGCF_042849295_06140 | -
RNDR3: Ribonucleoside-diphosphate reductase (CDP) | CDP + Reduced thioredoxin -> DCDP + H2O + Oxidized thioredoxin | cytosol | 1.17.4.1 | CLOINNGCF_042849295_04370 or CLOINNGCF_042849295_07550 or CLOINNGCF_042849295_08710 or CLOINNGCF_042849295_17100 or CLOINNGCF_042849295_19390 or CLOINNGCF_042849295_22645 or (CLOINNGCF_042849295_08715 and CLOINNGCF_042849295_08720) | -
DCYTD: Deoxycytidine deaminase | Deoxycytidine + H2O + H+ -> Deoxyuridine + Ammonium | cytosol | 3.5.4.5 | CLOINNGCF_042849295_03675 or CLOINNGCF_042849295_18815 | -
DGK1: Deoxyguanylate kinase (dGMP:ATP) | ATP + DGMP <-> ADP + DGDP | cytosol | 2.7.4.12, 2.7.4.13, 2.7.4.8 | CLOINNGCF_042849295_06375 | -
NDPK5: Nucleoside-diphosphate kinase (ATP:dGDP) | ATP + DGDP <-> ADP + DGTP | cytosol | 2.7.4.6 | CLOINNGCF_042849295_09515 | -
NTPTP1: Nucleoside triphosphate tripolyhydrolase | DGTP + H2O -> Deoxyguanosine + Inorganic triphosphate | cytosol | 3.1.5.1 | CLOINNGCF_042849295_19375 | -
DGUNC: Diguanylate cyclase | 2 GTP -> Cyclic diguanosine monophosphate + 2 Diphosphate | cytosol | - | CLOINNGCF_042849295_01040 or CLOINNGCF_042849295_01140 or CLOINNGCF_042849295_01415 or CLOINNGCF_042849295_02875 or CLOINNGCF_042849295_05350 or CLOINNGCF_042849295_05355 or CLOINNGCF_042849295_05870 or CLOINNGCF_042849295_06560 or CLOINNGCF_042849295_06565 or CLOINNGCF_042849295_06935 or CLOINNGCF_042849295_08300 or CLOINNGCF_042849295_10690 or CLOINNGCF_042849295_16110 or CLOINNGCF_042849295_18355 or CLOINNGCF_042849295_20755 | -
GTPHs: GTP amine hydrolysis (spontaneous) | GTP + H2O + H+ -> Ammonium + XTP | cytosol | - | none (spontaneous) | -
NTPP11: Nucleoside triphosphate pyrophosphorylase (xtp) | H2O + XTP -> H+ + Diphosphate + Xanthosine 5'-phosphate | cytosol | 3.6.1.-, 3.6.1.66 | CLOINNGCF_042849295_05970 | -
GUACYC: Guanylate cyclase | GTP -> 3',5'-Cyclic GMP + Diphosphate | cytosol | 4.6.1.1, 4.6.1.2 | CLOINNGCF_042849295_00565 or CLOINNGCF_042849295_01140 or CLOINNGCF_042849295_07030 or CLOINNGCF_042849295_13905 or CLOINNGCF_042849295_16110 or CLOINNGCF_042849295_21825 | -
PDE4: 3',5'-cyclic-nucleotide phosphodiesterase | 3',5'-Cyclic GMP + H2O -> GMP + H+ | cytosol | 3.1.4.17, 3.1.4.35 | CLOINNGCF_042849295_01140 or CLOINNGCF_042849295_07490 or CLOINNGCF_042849295_20750 or CLOINNGCF_042849295_20755 or CLOINNGCF_042849295_22045 | -
LDGUNPD: Linear diguanylate phosphodiesterase | 5-Phosphoguanylyl(3->5)guanosine + H2O -> 2 GMP + H+ | cytosol | - | CLOINNGCF_042849295_06560 | -
NDPK1: Nucleoside-diphosphate kinase (ATP:GDP) | ATP + GDP <-> ADP + GTP | cytosol | 2.7.4.6 | CLOINNGCF_042849295_09515 | -
NDPK2: Nucleoside-diphosphate kinase (ATP:UDP) | ATP + UDP <-> ADP + UTP | cytosol | 2.7.4.6 | CLOINNGCF_042849295_09515 | -
NTPP8: Nucleoside triphosphate pyrophosphorylase (utp) | H2O + UTP -> H+ + Diphosphate + UMP | cytosol | 3.6.1.8, 3.6.1.9 | CLOINNGCF_042849295_09850 | -
RNTR4: Ribonucleoside triphosphate reductase  UTP | Reduced thioredoxin + UTP -> DUTP + H2O + Oxidized thioredoxin | cytosol | 1.17.4.2 | CLOINNGCF_042849295_04370 or CLOINNGCF_042849295_07660 or CLOINNGCF_042849295_12900 | -
NNATr: Nicotinate-nucleotide adenylyltransferase | ATP + H+ + Nicotinate D-ribonucleotide <-> Deamino-NAD+ + Diphosphate | cytosol | 2.7.7.1, 2.7.7.18 | CLOINNGCF_042849295_04805 | -
NTD7: 5'-nucleotidase (AMP) | AMP + H2O -> Adenosine + Phosphate | cytosol | 3.1.3.5 | CLOINNGCF_042849295_03985 | -
ADNK1: Adenosine kinase | Adenosine + ATP -> ADP + AMP + H+ | cytosol | 2.7.1.20, 2.7.1.74 | CLOINNGCF_042849295_16840 | -
NTP3: Nucleoside-triphosphatase (GTP) | GTP + H2O -> GDP + H+ + Phosphate | cytosol | 3.6.1.15, 3.6.1.5, 3.6.5.1, 3.6.5.2, 3.6.5.3, 3.6.5.4, 3.6.5.5, 3.6.5.6 | CLOINNGCF_042849295_02615 or CLOINNGCF_042849295_11010 or CLOINNGCF_042849295_16595 or CLOINNGCF_042849295_19955 or (CLOINNGCF_042849295_16595 and CLOINNGCF_042849295_16600 and CLOINNGCF_042849295_21395) | -
PYK2: Pyruvate kinase(2) | H+ + Phosphoenolpyruvate + UDP -> Pyruvate + UTP | cytosol | 2.7.1.40 | CLOINNGCF_042849295_06140 | -
PYK3: Pyruvate kinase(3) | GDP + H+ + Phosphoenolpyruvate -> GTP + Pyruvate | cytosol | 2.7.1.40 | CLOINNGCF_042849295_06140 | -
RNDR1: Ribonucleoside-diphosphate reductase (ADP) | ADP + Reduced thioredoxin -> DADP + H2O + Oxidized thioredoxin | cytosol | 1.17.4.1 | CLOINNGCF_042849295_04370 or CLOINNGCF_042849295_07550 or CLOINNGCF_042849295_08710 or CLOINNGCF_042849295_17100 or CLOINNGCF_042849295_19390 or CLOINNGCF_042849295_22645 or (CLOINNGCF_042849295_08715 and CLOINNGCF_042849295_08720) | -
DADK: Deoxyadenylate kinase | ATP + DAMP <-> ADP + DADP | cytosol | 2.7.4.11, 2.7.4.13, 2.7.4.3 | CLOINNGCF_042849295_16840 | -
NDPK8: Nucleoside-diphosphate kinase (ATP:dADP) | ATP + DADP <-> ADP + DATP | cytosol | 2.7.4.6 | CLOINNGCF_042849295_09515 | -
DATPHs: DATP amine hydrolysis (spontaneous) | DATP + H2O + H+ -> DITP(4-) + Ammonium | cytosol | - | none (spontaneous) | -
NTP11: Nucleoside-triphosphatase (dITP) | DITP(4-) + H2O -> DIDP; 2'-deoxyinosine-5'-diphosphate(3-) + H+ + Phosphate | cytosol | - | CLOINNGCF_042849295_05970 | -
NTPP10: Nucleoside triphosphate pyrophosphorylase (ditp) | DITP(4-) + H2O -> DIMP C10H12N4O7P + H+ + Diphosphate | cytosol | 3.6.1.-, 3.6.1.66 | CLOINNGCF_042849295_05970 | -
NTD12: 5'-nucleotidase (dIMP) | DIMP C10H12N4O7P + H2O -> Deoxyinosine + Phosphate | cytosol | - | - | -
NTPP5: Nucleoside triphosphate pyrophosphorylase (datp) | DATP + H2O -> DAMP + H+ + Diphosphate | cytosol | 3.6.1.19, 3.6.1.9 | CLOINNGCF_042849295_14465 | -
RNDR2: Ribonucleoside-diphosphate reductase (GDP) | GDP + Reduced thioredoxin -> DGDP + H2O + Oxidized thioredoxin | cytosol | 1.17.4.1 | CLOINNGCF_042849295_04370 or CLOINNGCF_042849295_07550 or CLOINNGCF_042849295_08710 or CLOINNGCF_042849295_17100 or CLOINNGCF_042849295_19390 or CLOINNGCF_042849295_22645 or (CLOINNGCF_042849295_08715 and CLOINNGCF_042849295_08720) | -
RNDR4: Ribonucleoside-diphosphate reductase (UDP) | Reduced thioredoxin + UDP -> DUDP + H2O + Oxidized thioredoxin | cytosol | 1.17.4.1 | CLOINNGCF_042849295_04370 or CLOINNGCF_042849295_07550 or CLOINNGCF_042849295_08710 or CLOINNGCF_042849295_17100 or CLOINNGCF_042849295_19390 or CLOINNGCF_042849295_22645 or (CLOINNGCF_042849295_08715 and CLOINNGCF_042849295_08720) | -
RNTR1: Ribonucleoside triphosphate reductase  ATP | ATP + Reduced thioredoxin -> DATP + H2O + Oxidized thioredoxin | cytosol | 1.17.4.2 | CLOINNGCF_042849295_04370 or CLOINNGCF_042849295_07660 or CLOINNGCF_042849295_12900 | -
RNTR2: Ribonucleoside triphosphate reductase  GTP | GTP + Reduced thioredoxin -> DGTP + H2O + Oxidized thioredoxin | cytosol | 1.17.4.2 | CLOINNGCF_042849295_04370 or CLOINNGCF_042849295_07660 or CLOINNGCF_042849295_12900 | -
XTSNH: Xanthosine hydrolase | H2O + Xanthosine -> D-Ribose + Xanthine | cytosol | 3.2.2.1 | CLOINNGCF_042849295_11790 | -
DTMPK: DTMP kinase | ATP + DTMP <-> ADP + DTDP | cytosol | 2.7.4.12, 2.7.4.13, 2.7.4.9 | CLOINNGCF_042849295_12860 | -
NDPK4: Nucleoside-diphosphate kinase (ATP:dTDP) | ATP + DTDP <-> ADP + DTTP | cytosol | 2.7.4.6 | CLOINNGCF_042849295_09515 | -
NTPP7: Nucleoside triphosphate pyrophosphorylase (dttp) | DTTP + H2O -> DTMP + H+ + Diphosphate | cytosol | 3.6.1.19, 3.6.1.9 | CLOINNGCF_042849295_09850 or CLOINNGCF_042849295_14465 | -
NTD5: 5'-nucleotidase (dTMP) | DTMP + H2O -> Phosphate + Thymidine | cytosol | 3.1.3.35, 3.1.3.5, 3.1.3.89 | CLOINNGCF_042849295_18800 | -
TMDK1: Thymidine kinase (ATP:thymidine) | ATP + Thymidine -> ADP + DTMP + H+ | cytosol | 2.7.1.145, 2.7.1.21 | CLOINNGCF_042849295_14585 | -